One subsystem of AGORA2 Escherichia coli KTE104, a genome-scale metabolic model of Escherichia coli KTE104, version 2.01: 30 reactions and 42 genes.

reaction | equation | compartment | EC | gene rule | PMID
homoserine O-succinyltransferase | L-homoserine + Succinyl-CoA -> CoA + O-Succinyl-L-homoserine | cytosol | 2.3.1.46 | 1169372.3.4282.peg | -
O-succinylhomoserine lyase reversible | L-cysteine + O-Succinyl-L-homoserine <-> L-cystathionine + H+ + Succinate | cytosol | 4.2.99.9 | WI5_RS03835 or WP_000197201.1 | -
cystathionine b-lyase | L-cystathionine + H2O -> L-homocysteine + Ammonium + Pyruvate | cytosol | 4.4.1.8 | 1169372.3.3189_18.peg | -
Adenosylhomocysteinase | S-Adenosyl-L-homocysteine + H2O <-> Adenosine + L-homocysteine | cytosol | 3.3.1.1 | WP_001467910.1 or WI5_RS04950 | -
Cystathionine Beta-Synthase | L-homocysteine + L-serine -> L-cystathionine + H2O | cytosol | 4.2.1.22 | 1169372.3.2585_5.peg | -
Methionine Synthase | 5-Methyltetrahydrofolate + L-homocysteine -> H+ + L-methionine + 5,6,7,8-Tetrahydrofolate | cytosol | 2.1.1.13 | 1169372.3.4288.peg | -
Methionine Adenosyltransferase | ATP + H2O + L-methionine -> S-Adenosyl-L-methionine + phosphate + Diphosphate | cytosol | 2.5.1.6 | WI5_RS09760 | -
Methyltransferase | 5 Methyltetrahydropteroyltri L glutamate + S-Adenosyl-L-homocysteine + H+ <-> S-Adenosyl-L-methionine + Tetrahydropteroyltri L glutamate | cytosol | 2.1.1.- | WP_000153917.1 or WI5_RS05015 | -
S-adenosyl-L-methionine:(S)-coclaurine-N-methyltransferase | S-Adenosyl-L-methionine + (S)-Coclaurine <-> S-Adenosyl-L-homocysteine + H+ + (S)-N-Methylcoclaurine | cytosol | - | WI5_RS18100 or WP_001286588.1 | -
S-adenosylhomocysteine nucleosidase reversible | S-Adenosyl-L-homocysteine + H2O <-> Adenine + S-Ribosyl-L-homocysteine | cytosol | 3.2.2.9 | WI5_RS16990 and WI5_RS16990 | -
S-ribosylhomocysteine cleavage enzyme | S-Ribosyl-L-homocysteine -> 4,5-dihydroxy-2,3-pentanedione + L-homocysteine | cytosol | 4.4.1.21 | WP_001130208.1 or WI5_RS11035 | -
5 methyltetrahydropteroyltriglutamate homocysteine S methyltransferase | 5 Methyltetrahydropteroyltri L glutamate + L-homocysteine -> L-methionine + Tetrahydropteroyltri L glutamate | cytosol | 2.1.1.14 | 1169372.3.4073_18.peg | -
methionine g lyase | H2O + L-methionine -> 2-Oxobutanoate + Methanethiol + Ammonium | cytosol | 4.4.1.11 | WI5_RS15405 | -
O-succinylhomoserine lyase (elimination), reversible | H2O + O-Succinyl-L-homoserine <-> 2-Oxobutanoate + H+ + Ammonium + Succinate | cytosol | 4.2.99.9 | WP_000197201.1 or WI5_RS03835 | -
L-methionine methanethiol-lyase | L-methionine <-> 2-Aminobut-2-enoate + Methanethiol | cytosol | - | WI5_RS15405 | -
L-methionine-S-oxide reductase, reversible | L-Methionine Sulfoxide + Reduced thioredoxin <-> H2O + L-methionine + Oxidized thioredoxin | cytosol | 1.8.4.13, 1.8.4.14 | WI5_RS02245 | -
cysteine synthase (Thiosulfate) | O-Acetyl-L-serine + Reduced thioredoxin + thiosulfate(2-) <-> Acetate + L-cysteine + H+ + Sulfite + Oxidized thioredoxin | cytosol | 2.5.1.47 | WI5_RS12105 | -
Cysteine Desulfhydrase | L-cysteine + H2O -> Hydrogen sulfide + Ammonium + Pyruvate | cytosol | 4.4.1.1 | WI5_RS09255 or WP_001314161.1 | -
cysteine synthase | O-Acetyl-L-serine + Hydrogen sulfide -> Acetate + L-cysteine + H+ | cytosol | 2.5.1.47 | 1169372.3.2585_5.peg | -
Cysteine Transaminase | 2-Oxoglutarate + L-cysteine <-> L-glutamate + 3-mercaptopyruvate | cytosol | 2.6.1.1, 2.6.1.3 | WP_000612054.1 | -
2-keto-4-methylthiobutyrate transamination | 2-keto-4-methylthiobutyrate + L-glutamate -> 2-Oxoglutarate + L-methionine | cytosol | 2.6.1.5, 2.6.1.57 | WI5_RS22450 | -
3-Mercaptopyruvate:Cyanide Sulfurtransferase | 3-mercaptopyruvate + Sulfite -> Pyruvate + thiosulfate(2-) | cytosol | 2.8.1.2 | WI5_RS21675 or WP_000951218.1 | -
3-sulfolactate bisulfite-lyase | 3-Sulfolactate <-> H+ + Pyruvate + Sulfite | cytosol | - | WI5_RS16675 or WP_001237802.1 | -
3-Mercaptolactate:NAD+ Oxidoreductase | 3-Mercaptolactate + NAD+ <-> H+ + 3-mercaptopyruvate + NADH | cytosol | 1.1.1.27 | WI5_RS06100 or WI5_RS14445 | -
3-Mercaptopyruvate Sulfurtransferase | hydrogen cyanide + 3-mercaptopyruvate -> H+ + Pyruvate + thiocyanate | cytosol | 2.8.1.2 | WP_000951218.1 or WI5_RS21675 | -
O-Acetyl-L-homoserine succinate-lyase (adding cysteine) | O-Acetyl-L-homoserine + L-cysteine -> Acetate + L-cystathionine + H+ | cytosol | 2.5.1.48 | 1169372.3.4210.peg | -
S-adenosyl-L-methionine:S-adenosyl-L-methionine 3-amino-3-carboxypropyltransferase | 3 S-Adenosyl-L-methionine <-> 3 5-Methylthioadenosine + 4 H+ + Nicotianamine | cytosol | - | WI5_RS12105 | -
RE3009C | Phosphoadenosine phosphosulfate + Reduced thioredoxin -> 2 H+ + adenosine 3,5-bismonophosphate(4-) + Sulfite + Oxidized thioredoxin | cytosol | - | (WI5_RS10680 and unknown gene) or (WP_000213028.1 or WP_001535361.1 or WP_000534665.1) | -
Serine acetyltransferase (EC 2.3.1.30) | Acetyl-CoA + L-serine -> O-Acetyl-L-serine + CoA | cytosol | 2.3.1.30 | 1169372.3.346_4.peg or 1169372.3.3856_1.peg | -
L-Serine Ammonia-Lyase Ec:4.3.1.17 | L-serine -> Ammonium + Pyruvate | cytosol | 4.3.1.17 | WP_000624298.1 or WP_000622132.1 or ((WI5_RS08690 or WI5_RS15910 or WI5_RS10505) and (WI5_RS15910 or WI5_RS10505 or WI5_RS08690)) | -

Genes: WP_000153917.1, WI5_RS05015, WP_001467910.1, WI5_RS04950, WI5_RS16990, WI5_RS18100, WP_001286588.1, WI5_RS12105, WI5_RS09255, WP_001314161.1, 1169372.3.2585_5.peg, WP_000612054.1, 1169372.3.3189_18.peg, WI5_RS21675, WP_000951218.1, 1169372.3.4282.peg, WI5_RS06100, WI5_RS14445, WI5_RS09760, 1169372.3.4210.peg, WI5_RS15405, 1169372.3.4288.peg, WI5_RS02245, 1169372.3.4073_18.peg, WI5_RS10680, WP_000213028.1, WP_001535361.1, WP_000534665.1, WP_001130208.1, WI5_RS11035, 1169372.3.346_4.peg, 1169372.3.3856_1.peg, WI5_RS03835, WP_000197201.1, WI5_RS16675, WP_001237802.1, WI5_RS22450, WP_000624298.1, WP_000622132.1, WI5_RS08690, WI5_RS15910, WI5_RS10505

Subsystem: Methionine and cysteine metabolism